One subsystem of AGORA2 Streptococcus pneumoniae SPAR27, a genome-scale metabolic model of Streptococcus pneumoniae SPAR27, version 2.01: 9 reactions and 11 genes.

reaction | equation | compartment | EC | gene rule | PMID
L-alanine dehydrogenase | L-alanine + H2O + NAD+ => H+ + NADH + Ammonium + Pyruvate | cytosol | 1.4.1.1 | 1159209.3.903.peg or 1159209.3.904.peg or 1159209.3.905.peg | -
Alanine Racemase | L-alanine <=> D-alanine | cytosol | 5.1.1.1 | 1159209.3.1632.peg | -
D-alanine--D-alanine ligase (EC 6.3.2.4) | 2 D-alanine + ATP => ADP + D-Alanyl-D-alanine + H+ + phosphate | cytosol | 6.3.2.4 | - | -
Argininosuccinate Lyase | N(omega)-(L-Arginino)succinate <=> L-arginine + Fumarate | cytosol | 4.3.2.1 | 1159209.3.103_26.peg or 1159209.3.48_25.peg | -
Argininosuccinate Synthase | L-aspartate + ATP + L-citrulline => AMP + N(omega)-(L-Arginino)succinate + H+ + Diphosphate | cytosol | 6.3.4.5 | 1159209.3.102_23.peg | -
Asparagine Synthase (Glutamine-Hydrolysing) | L-aspartate + ATP + L-glutamine + H2O => AMP + L-asparagine + L-glutamate + H+ + Diphosphate | cytosol | 6.3.5.4 | 1159209.3.141_11.peg | -
L-Asparagine Amidohydrolase / Cyanoamino Acid Metabolism / Nitrogen Metabolism Ec:3.5.1.1 Ec:3.5.1.38 | L-asparagine + H2O => L-aspartate + Ammonium | cytosol | 3.5.1.38 | 1159209.3.1931_15.peg | -
asparagine synthetase | L-aspartate + ATP + Ammonium => AMP + L-asparagine + H+ + Diphosphate | cytosol | 6.3.1.1 | 1159209.3.1904.peg | -
Aspartate Transaminase | 2-Oxoglutarate + L-aspartate <=> L-glutamate + Oxaloacetate | cytosol | 2.6.1.1 | 1159209.3.1481.peg | -

Subsystem: Alanine and aspartate metabolism